Path2Models BMID000000140468: Glycerophospholipid metabolism
Organism: Shigella sonnei (strain Ss046)
30 reactions and 45 genes.
The model assigns no subsystems; reactions are grouped by the KEGG pathway of their KEGG reaction, so a group may be only a fragment of its pathway. Arrows are two-way because the pipeline did not curate directions.

- H(+) + CMP + 3-sn-phosphatidyl-L-serine <-> a CDP-diacylglycerol + L-serine in the intracellular. CDP-diacylglycerol:L-serine 3-phosphatidyltransferase (EC 2.7.8.8), encoded by SSON_2711 or MetaCyc_GJJF_2706_MONOMER.
- H(+) + diphosphate(3-) + a CDP-diacylglycerol <-> H(+) + a 1,2-diacylglycerol-3-phosphate + CTP(3-) in the intracellular. CTP:phosphatidate cytidyltransferase (EC 2.7.7.41), encoded by SSON_0187 or MetaCyc_GJJF_186_MONOMER.
- a 1,2-diacylglycerol-3-phosphate + CoA <-> 1-acyl-sn-glycerol 3-phosphate + acyl-CoA in the intracellular. acyl-CoA:1-acyl-sn-glycerol-3-phosphate 2-O-acyltransferase (EC 2.3.1.51), encoded by SSON_3160 or MetaCyc_GJJF_3155_MONOMER.
- CoA + 1-acyl-sn-glycerol 3-phosphate <-> acyl-CoA + sn-glycerol 3-phosphate(2-) in the intracellular. acyl-CoA:sn-glycerol-3-phosphate 1-O-acyltransferase (EC 2.3.1.15), encoded by SSON_1110 or SSON_3196 or SSON_4221 or MetaCyc_GJJF_1107_MONOMER or MetaCyc_GJJF_3191_MONOMER or MetaCyc_GJJF_4216_MONOMER.
- H2O + sn-glycero-3-phosphoethanolamine zwitterion <-> H(+) + ethanolamine + sn-glycerol 3-phosphate(2-) in the intracellular. sn-Glycero-3-phosphoethanolamine glycerophosphohydrolase (EC 3.1.4.2, 3.1.4.46), encoded by SSON_2300 or SSON_3687.
- NH4(+) + acetaldehyde <-> ethanolamine in the intracellular. ethanolamine ammonia-lyase (acetaldehyde-forming) (EC 4.3.1.7), encoded by SSON_2529 or SSON_2531 or MetaCyc_GJJF_2524_MONOMER.
- ethanolamine + 3-sn-phosphatidyl-L-serine <-> sn-glycero-3-phosphoethanolamine zwitterion + L-serine in the intracellular. L-1-phosphatidylethanolamine:L-serine phosphatidyltransferase (EC 2.7.8.29), encoded by SSON_4345.
- H2O + sn-glycero-3-phosphoethanolamine zwitterion <-> H(+) + fatty acid anion + 1-acyl-sn-glycero-3-phosphoethanolamine in the intracellular. Phosphatidylethanolamine 2-acylhydrolase (EC 3.1.1.4), encoded by SSON_3995.
- H(+) + 2-acylglycerophosphocholine + fatty acid anion <-> H(+) + a 1,2-diacyl-sn-glycero-3-phosphocholine + H2O in the intracellular. Phosphatidylcholine 1-acylhydrolase (EC 3.1.1.32), encoded by SSON_3995 or MetaCyc_GJJF_3990_MONOMER.
- H(+) + fatty acid anion + 1-acylglycerophosphocholine <-> H(+) + a 1,2-diacyl-sn-glycero-3-phosphocholine + H2O in the intracellular. Phosphatidylcholine 2-acylhydrolase (EC 3.1.1.4), encoded by SSON_3995.
- H2O + 3-sn-phosphatidyl-L-serine <-> 2-acyl-sn-glycero-3-phosphoserine + fatty acid anion in the intracellular. Phosphatidylserine 1-acylhydrolase (EC 3.1.1.32), encoded by SSON_3995.
- H2O + sn-glycero-3-phosphoethanolamine zwitterion <-> H(+) + fatty acid anion + 2-acyl-sn-glycero-3-phosphoethanolamine in the intracellular. Phosphatidylethanolamine 1-acylhydrolase (EC 3.1.1.32), encoded by SSON_3995 or MetaCyc_GJJF_3990_MONOMER.
- H2O + 1-acyl-sn-glycero-3-phosphoethanolamine <-> H(+) + sn-glycero-3-phosphoethanolamine zwitterion + fatty acid anion in the intracellular. 1-Acyl-sn-glycero-3-phosphoethanolamine aldehydohydrolase (EC 3.1.1.5), encoded by SSON_3999.
- H2O + 2-acyl-sn-glycero-3-phosphoethanolamine <-> sn-glycero-3-phosphoethanolamine zwitterion + fatty acid anion in the intracellular. L-2-Lysophosphatidylethanolamine aldehydohydrolase (EC 3.1.1.5), encoded by SSON_3999.
- H2O + 2-acylglycerophosphocholine <-> H(+) + L-alpha-glycerophosphocholine + fatty acid anion in the intracellular. R02744 (EC 3.1.1.5), encoded by SSON_3999 or MetaCyc_GJJF_3994_MONOMER.
- H2O + 1-acylglycerophosphocholine <-> L-alpha-glycerophosphocholine + fatty acid anion in the intracellular. 1-Acyl-sn-glycero-3-phosphocholine acylhydrolase (EC 3.1.1.4, 3.1.1.5), encoded by SSON_3999.
- H2O + L-alpha-glycerophosphocholine <-> H(+) + sn-glycerol 3-phosphate(2-) + choline in the intracellular. sn-Glycero-3-phosphocholine glycerophosphohydrolase (EC 3.1.4.2, 3.1.4.46), encoded by SSON_2300 or SSON_3687.
- H(+) + NADH(2-) + glycerone phosphate <-> sn-glycerol 3-phosphate(2-) + NAD(+) in the intracellular. sn-Glycerol-3-phosphate:NAD+ 2-oxidoreductase (EC 1.1.1.261, 1.1.1.8, 1.1.1.94), encoded by SSON_3797.
- H(+) + NADPH + glycerone phosphate <-> NADP(+) + sn-glycerol 3-phosphate(2-) in the intracellular. sn-Glycerol-3-phosphate:NADP+ 2-oxidoreductase (EC 1.1.1.261, 1.1.1.94), encoded by SSON_3797 or MetaCyc_GJJF_3792_MONOMER.
- H(+) + sn-glycerol 3-phosphate(2-) + FAD <-> H(+) + FADH2 + glycerone phosphate in the intracellular. sn-Glycerol-3-phosphate:(acceptor) 2-oxidoreductase (EC 1.1.5.3, 1.1.99.5), encoded by SSON_2302 or SSON_2303 or SSON_2304 or SSON_3663.
- H2O + 3-(3-sn-phosphatidyl)-sn-glycerol 1-phosphate <-> sn-glycerol 3-phosphate(2-) + phosphate in the intracellular. Phosphatidylglycerophosphate phosphohydrolase (EC 3.1.3.27), encoded by SSON_0395 or SSON_1862 or MetaCyc_GJJF_1858_MONOMER or MetaCyc_GJJF_394_MONOMER.
- H(+) + CMP + 3-(3-sn-phosphatidyl)-sn-glycerol 1-phosphate <-> a CDP-diacylglycerol + sn-glycerol 3-phosphate(2-) in the intracellular. CDP-diacylglycerol:sn-glycerol-3-phosphate 3-phosphatidyltransferase (EC 2.7.8.5), encoded by SSON_1206 or MetaCyc_GJJF_1203_MONOMER.
- H2O + a CDP-diacylglycerol <-> 2 H(+) + a 1,2-diacylglycerol-3-phosphate + CMP in the intracellular. CDP-diacylglycerol phosphatidylhydrolase (EC 3.6.1.26), encoded by SSON_4087 or MetaCyc_GJJF_4082_MONOMER.
- H(+) + a 1,2-diacylglycerol-3-phosphate + ADP <-> ATP + 1,2-diacyl-sn-glycerol in the intracellular. ATP:1,2-diacylglycerol 3-phosphotransferase (EC 2.7.1.107), encoded by SSON_4222 or MetaCyc_GJJF_4217_MONOMER.
- 1,2-diacyl-sn-glycerol + phosphate <-> a 1,2-diacylglycerol-3-phosphate + H2O in the intracellular. 1,2-diacyl-sn-glycerol 3-phosphate phosphohydrolase (EC 3.1.3.4, 3.1.3.81), encoded by SSON_4222.
- H(+) + a 1,2-diacylglycerol-3-phosphate + CDP <-> 1,2-diacyl-sn-glycerol + CTP(3-) in the intracellular. CTP:1,2-diacyl-sn-glycerol 3-phosphotransferase (EC 2.7.1.174), encoded by SSON_4222.
- H(+) + CMP + a cardiolipin <-> a CDP-diacylglycerol + sn-glycerol 3-phosphate(2-) in the intracellular. CDP-diacylglycerol:phosphatidylglycerol 3-phosphatidyltransferase (EC 2.7.8.-, 2.7.8.5), encoded by SSON_0768 or SSON_1931 or MetaCyc_GJJF_1927_MONOMER.
- alditol + a cardiolipin <-> 2 sn-glycerol 3-phosphate(2-) in the intracellular. R07390 (EC 2.7.8.-), encoded by SSON_0768 or SSON_1931 or MetaCyc_GJJF_765_MONOMER or MetaCyc_GJJF_1927_MONOMER.
- H(+) + 3-sn-phosphatidyl-L-serine <-> CO(2) + sn-glycero-3-phosphoethanolamine zwitterion in the intracellular. Phsophatidyl-L-serine carboxy-lyase (EC 4.1.1.65), encoded by SSON_4345 or MetaCyc_GJJF_4340_MONOMER.
- 2-acyl-sn-glycero-3-phosphoethanolamine + acyl-[acyl-carrier protein] <-> sn-glycero-3-phosphoethanolamine zwitterion + holo-[acyl-carrier protein] in the intracellular. 2-Acyl-sn-glycero-3-phosphoethanolamine O-acyltransferase (EC 2.3.1.40), encoded by SSON_2996 or MetaCyc_GJJF_2991_MONOMER.

Genes: SSON_2711, MetaCyc_GJJF_2706_MONOMER, SSON_3160, MetaCyc_GJJF_3155_MONOMER, SSON_1110, SSON_3196, SSON_4221, MetaCyc_GJJF_1107_MONOMER, MetaCyc_GJJF_3191_MONOMER, MetaCyc_GJJF_4216_MONOMER, SSON_4222, MetaCyc_GJJF_4217_MONOMER, SSON_3995, MetaCyc_GJJF_3990_MONOMER, SSON_2300, SSON_3687, SSON_3797, MetaCyc_GJJF_3792_MONOMER, SSON_2302, SSON_2303, SSON_2304, SSON_3663, SSON_2529, SSON_2531, MetaCyc_GJJF_2524_MONOMER, SSON_0395, SSON_1862, MetaCyc_GJJF_1858_MONOMER, MetaCyc_GJJF_394_MONOMER, SSON_3999, SSON_0187, MetaCyc_GJJF_186_MONOMER, MetaCyc_GJJF_3994_MONOMER, SSON_4345, MetaCyc_GJJF_4340_MONOMER, SSON_2996, MetaCyc_GJJF_2991_MONOMER, SSON_4087, MetaCyc_GJJF_4082_MONOMER, SSON_1206, MetaCyc_GJJF_1203_MONOMER, SSON_0768, SSON_1931, MetaCyc_GJJF_1927_MONOMER, MetaCyc_GJJF_765_MONOMER